Lactococcus_lactis_subsp._lactis_Il1403_SEED_model (yw595/SEED): Histidine Biosynthesis
Organism: Lactococcus lactis subsp. lactis Il1403
9 reactions and 9 genes.

- 2-Oxoglutarate + L-histidinol-phosphate <-> L-Glutamate + imidazole acetol-phosphate in the cytosol. 5-Amino-2-oxopentanoate:2-oxoglutarate aminotransferase (EC 2.6.1.9), encoded by peg.1241.
- H2O + L-histidinol-phosphate -> Phosphate + H+ + L-Histidinol in the cytosol. L-Histidinol-phosphate phosphohydrolase (EC 3.1.3.15), encoded by peg.1251.
- NAD + L-Histidinol <-> NADH + H+ + L-Histidinal in the cytosol. L-Histidinol:NAD+ oxidoreductase (EC 1.1.1.23), encoded by peg.1244.
- H2O + NAD + L-Histidinal <-> NADH + 2 H+ + L-Histidine in the cytosol. L-Histidinal:NAD+ oxidoreductase (EC 1.1.1.23), encoded by peg.1244.
- ATP + PRPP -> PPi + Phosphoribosyl-ATP in the cytosol. 1-(5-Phospho-D-ribosyl)-ATP:pyrophosphate phosphoribosyl-transferase (EC 2.4.2.17), encoded by peg.1242 and peg.1243.
- H2O + Phosphoribosyl-ATP -> PPi + Phosphoribosyl-AMP in the cytosol. Phosphoribosyl-ATP pyrophosphohydrolase (EC 3.6.1.31), encoded by peg.1250.
- H2O + Phosphoribosyl-AMP <-> phosphoribosylformiminoaicar-phosphate in the cytosol. 1-(5-phospho-D-ribosyl)-AMP 1,6-hydrolase (EC 3.5.4.19), encoded by peg.1250.
- L-Glutamine + phosphoribulosylformimino-AICAR-phosphate -> L-Glutamate + H+ + D-erythro-imidazol-glycerol-phosphate + AICAR in the cytosol. Imidazole-glycerol-3-phosphate synthase (EC 2.4.2.-, 4.1.3.-, 4.3.2.10), encoded by peg.1247 and peg.1249.
- D-erythro-imidazol-glycerol-phosphate -> H2O + imidazole acetol-phosphate in the cytosol. D-erythro-1-(Imidazol-4-yl)glycerol 3-phosphate hydro-lyase (EC 4.2.1.19), encoded by peg.1245.

Genes: peg.1241, peg.1251, peg.1244, peg.1242, peg.1243, peg.1250, peg.1245, peg.1247, peg.1249